One subsystem of KBase model GCF_000217675.1, a genome-scale metabolic model of Vibrio anguillarum 775: 18 reactions and 20 genes.
The model file names no subsystems; reactions are grouped by the subsystem or pathway that their identifiers have in BiGG, VMH, KEGG or MetaCyc, so a group may be only a fragment of its pathway.

1. L-Tyrosine:2-oxoglutarate aminotransferase, EC 2.6.1.1, 2.6.1.5, 2.6.1.57
   2-Oxoglutarate + L-Tyrosine <-> L-Glutamate + p-hydroxyphenylpyruvate  (cytosol)
   Genes: (VAA_RS14575 and VAA_RS05790 and VAA_RS07505 and VAA_RS15855) or VAA_RS09250

2. 4-Hydroxyphenylpyruvate:oxygen oxidoreductase (hydroxylating,decarboxylating), EC 1.13.11.27
   O2 + p-hydroxyphenylpyruvate <-> CO2 + Homogentisate  (cytosol)
   Genes: VAA_RS07960

3. chorismate pyruvate-lyase (4-hydroxybenzoate-forming), EC 4.1.3.40
   Chorismate -> Pyruvate + 4-Hydroxybenzoate  (cytosol)
   Genes: VAA_RS00495

4. solanesyl-diphosphate:4-hydroxybenzoate nonaprenyltransferase, EC 2.5.1.39
   4-Hydroxybenzoate + Solanesyl diphosphate <-> PPi + H+ + Nonaprenyl-4-hydroxybenzoate  (cytosol)
   Genes: VAA_RS00490

5. all-trans-octaprenyl-diphosphate:4-hydroxybenzoate 3-octaprenyltransferase, EC 2.5.1.-, 2.5.1.39
   4-Hydroxybenzoate + Farnesylfarnesylgeraniol -> PPi + H+ + 3-Octaprenyl-4-hydroxybenzoate  (cytosol)
   Genes: VAA_RS00490

6. 3-octaprenyl-4-hydroxybenzoate carboxy-lyase, EC 4.1.1.-
   H+ + 3-Octaprenyl-4-hydroxybenzoate -> CO2 + 2-Octaprenylphenol  (cytosol)
   Genes: VAA_RS00015 or VAA_RS03185

7. rxn03394, EC 1.14.13.-
   NADPH + O2 + H+ + 2-Octaprenylphenol -> H2O + NADP + 2-Octaprenyl-6-hydroxyphenol  (cytosol)
   Genes: VAA_RS01375

8. S-adenosyl-L-methionine:3-(all-trans-octaprenyl)benzene-1,2-diol 2-O-methyltransferase, EC 2.1.1.222
   S-Adenosyl-L-methionine + 2-Octaprenyl-6-hydroxyphenol <-> S-Adenosyl-homocysteine + H+ + 2-Octaprenyl-6-methoxyphenol  (cytosol)
   Genes: VAA_RS08745

9. 3-demethylubiquinone-9 3-o-methyltransferase, EC 2.1.1.64
   S-Adenosyl-L-methionine + 2-Octaprenyl-3-methyl-5-hydroxy-6-methoxy-1,4-benzoquinone <-> S-Adenosyl-homocysteine + H+ + Ubiquinone-8  (cytosol)
   Genes: VAA_RS08745

10. Chorismate hydroxymutase, EC 5.4.4.2, 5.4.99.6
   Chorismate <-> Isochorismate  (cytosol)
   Genes: VAA_RS05795 or VAA_RS10160 or VAA_RS05795

11. 2-succinyl-5-enolpyruvyl-6-hydroxy-3-cyclohexene-1-carboxylate synthase, EC 2.2.1.9
   2-Oxoglutarate + H+ + Isochorismate -> CO2 + 2-Succinyl-5-enolpyruvyl-6-hydroxy-3-cyclohexene-1-carboxylate  (cytosol)
   Genes: VAA_RS05800

12. 2-succinyl-6-hydroxy-2,4-cyclohexadiene-1-carboxylate synthase, EC 4.2.99.20
   2-Succinyl-5-enolpyruvyl-6-hydroxy-3-cyclohexene-1-carboxylate -> Pyruvate + SHCHC  (cytosol)
   Genes: VAA_RS05805

13. (1R,6R)-6-hydroxy-2-succinylcyclohexa-2,4-diene-1-carboxylate hydrolyase (2-succinylbenzoate-forming), EC 4.2.1.113
   SHCHC -> H2O + Succinylbenzoate  (cytosol)
   Genes: VAA_RS05815

14. O-Succinylbenzoate:CoA ligase (AMP-forming), EC 6.2.1.26
   ATP + CoA + Succinylbenzoate -> PPi + AMP + H+ + Succinylbenzoyl-CoA  (cytosol)
   Genes: VAA_RS05820

15. O-Succinylbenzoyl-CoA 1,4-dihydroxy-2-naphthoate-lyase, EC 4.1.3.36
   Succinylbenzoyl-CoA -> CoA + 1-4-Dihydroxy-2-naphthoate  (cytosol)
   Genes: VAA_RS05810

16. 4-(2-carboxyphenyl)-4-oxobutanoyl-CoA dehydratase (cyclizing), EC 4.1.3.36
   H+ + Succinylbenzoyl-CoA -> H2O + 1,4-Dihydroxy-2-naphthoyl-CoA  (cytosol)
   Genes: VAA_RS05810

17. rxn03397_c0, EC 2.1.1.201
   S-Adenosyl-L-methionine + 2-Octaprenyl-6-methoxy-1,4-benzoquinone -> S-Adenosyl-homocysteine + H+ + 2-Octaprenyl-3-methyl-6-methoxy-1,4-benzoquinone  (cytosol)

18. 2-Octaprenyl-3-methyl-6-methoxy-1,4-benzoquinone ,NADPH2:oxygen oxidoreductase, EC 1.14.13.-
   NADPH + O2 + H+ + 2-Octaprenyl-3-methyl-6-methoxy-1,4-benzoquinone -> H2O + NADP + 2-Octaprenyl-3-methyl-5-hydroxy-6-methoxy-1,4-benzoquinone  (cytosol)
   Genes: VAA_RS10455

Subsystem: Ubiquinone and other terpenoid-quinone biosynthesis